AGORA2 Streptococcus pneumoniae GA18068: Reactions with no subsystem
Organism: Streptococcus pneumoniae GA18068
4 reactions and 5 genes.

- ADP [cytosol] + 4 H+ [extracellular space] + phosphate [cytosol] => ATP [cytosol] + H2O [cytosol] + 3 H+ [cytosol]. ATP synthase (four protons for one ATP) (EC 3.6.3.14), encoded by CN40_RS10315 and unknown genes and CN40_RS10325 and unknown gene and CN40_RS10320 and CN40_RS10305 and CN40_RS10310 and unknown gene.
- H+ + Menaquinol 8 + Trimethylamine N-oxide => H2O + Menaquinone 8 + trimethylamine in the cytosol. Trimethylamine N-oxide reductase (menaquinol 8) (EC 1.6.6.9), no gene assigned.
- 0.0079397 10-Formyltetrahydrofolate + 0.0079397 2-Demethylmenaquinone 8 + 0.0079397 5-Methyltetrahydrofolate + 0.0079397 acyl carrier protein + 0.0018061 Peptidoglycan polymer (n subunits) + 0.0079397 Adenosylcobalamin + 0.0018061 Anteisoheptadecanoyllipoteichoic acid (n=24), linked, unsubstituted + 0.0018061 Anteisoheptadecanoyllipoteichoic acid (n=24), linked, N-acetyl-D-glucosamine + 0.0018061 Anteisoheptadecanoyllipoteichoic acid (n=24), linked, D-alanine substituted + 0.0018061 Anteisoheptadecanoyllipoteichoic acid (n=24), linked, glucose substituted + 0.26756 L-alanine + 0.0079397 S-Adenosyl-L-methionine + 0.1934 L-arginine + 0.14833 L-asparagine + 0.14833 L-aspartate + 41.2914 ATP + 0.0079397 calcium(2+) + 0.0079397 Chloride + 0.0085871 cardiolipin (tetraoctadecanoyl, n-C18:0) + 0.0085871 cardiolipin (14-methyl-hexadecanoyl, anteiso-C17) + 0.0085871 cardiolipin (15-methyl-hexadecanoyl, iso-C17) + 0.0079397 CoA + 0.0079397 Co2+ + 0.026124 CTP + 0.0079397 Cu2+ + 0.056954 L-cysteine + 0.016233 dATP + 0.010643 dCTP + 0.010643 dGTP + DNA replication + 0.016233 dTTP + 0.0079397 FAD + 0.0079397 Fe2+ + 0.0079397 Fe3+ + 0.261 L-glutamine + 0.261 L-glutamate + 0.40933 Glycine + 0.0018061 glycerol teichoic acid (n=45), linked, unsubstituted + 0.0018061 glycerol teichoic acid (n=45), linked, D-ala substituted + 0.0018061 glycerol teichoic acid (n=45), linked, glucose substituted + 0.0079397 Reduced glutathione + 0.042403 GTP + 41.257 H+ + 0.081948 L-histidine + 0.0018061 Isoheptadecanoyllipoteichoic acid (n=24), linked, unsubstituted + 0.0018061 Isoheptadecanoyllipoteichoic acid (n=24), linked, N-acetyl-D-glucosamine + 0.0018061 Isoheptadecanoyllipoteichoic acid (n=24), linked, D-alanine substituted + 0.0018061 Isoheptadecanoyllipoteichoic acid (n=24), linked, glucose substituted + 0.27043 L-isoleucine + 0.0079397 potassium + 0.34746 L-leucine + 0.3237 L-lysine + 0.1135 L-methionine + 0.0079397 magnesium + 0.0079397 Mn2+ + 0.0079397 Menaquinone 8 + 0.0079397 NAD+ + 0.0079397 NADP+ + 0.0085871 phosphatidylethanolamine (dioctadecanoyl, n-C18:0) + 0.0085871 Phosphatidylethanolamine (14-methyl-hexadecanoyl, anteiso-C17) + 0.0085871 Phosphatidylethanolamine (15-methyl-hexadecanoyl, iso-C17) + 0.0085871 Phosphatidylglycerol (dioctadecanoyl, n-C18:0) + 0.0085871 Phosphatidylglycerol (14-methyl-hexadecanoyl, anteiso-C17) + 0.0085871 Phosphatidylglycerol (15-methyl-hexadecanoyl, iso-C17) + 0.17619 L-phenylalanine + 0.0079397 Protoheme + 0.16103 L-proline + Protein biosynthesis + 0.0079397 Putrescine + 0.0079397 Pyridoxal 5-phosphate + 0.0079397 Ubiquinone-8 + 0.0079397 Riboflavin + RNA transcription + 0.21675 L-serine + 0.0079397 Siroheme + 0.0079397 sulfate + 0.0079397 Spermidine + 0.0018061 Stearoyllipoteichoic acid (n=24), linked, unsubstituted + 0.0018061 Stearoyllipoteichoic acid (n=24), linked, N-acetyl-D-glucosamine + 0.0018061 Stearoyllipoteichoic acid (n=24), linked, D-alanine substituted + 0.0018061 Stearoyllipoteichoic acid (n=24), linked, glucose substituted + 0.0018061 minor teichoic acid (acetylgalactosamine glucose phosphate, n=30) + 0.0079397 5,6,7,8-Tetrahydrofolate + 0.0079397 Thiamine diphosphate + 0.18684 L-threonine + 0.054496 L-tryptophan + 0.11104 L-tyrosine + 0.0018061 Undecaprenyl diphosphate + 0.028225 UTP + 0.30772 L-valine + 0.0079397 Zinc => 0.0072242 Peptidoglycan polymer (n-1 subunits) + 41.257 ADP + 0.0079397 apoprotein + Produced biomass + 0.0079397 Cobinamide + 0.0079397 5,6-Dimethylbenzimidazole + 45.354 H2O + 41.2491 phosphate + 0.1849 Diphosphate in the cytosol. bio1, no gene assigned.
- 2-Demethylmenaquinol 8 + H+ + Trimethylamine N-oxide => 2-Demethylmenaquinone 8 + H2O + trimethylamine in the cytosol. Trimethylamine N-oxide reductase (demethylmenaquinol 8) (EC 1.6.6.9), no gene assigned.